N-glycan biosynthesis in Saccharomyces cerevisiae S288C
Subsystem of The Consensus Genome-Scale Metabolic Model of Yeast (hongzhonglu/digital_cell_course), a genome-scale metabolic model of Saccharomyces cerevisiae S288C. It holds 9 reactions and 19 genes.

1. alpha 1,2-mannosyltransferase (r_0192), EC 2.4.1.-
   beta-D-mannosyldiacetylchitobiosyldiphosphodolichol + GDP-alpha-D-mannose + H+ -> alpha-D-mannosyl-beta-D-mannosyldiacetylchitobiosyldiphosphodolichol + GDP  (Golgi)
   Genes: KTR4 [YBR199W] or KTR3 [YBR205W] or KRE2 [YDR483W] or YUR1 [YJL139C] or KTR2 [YKR061W] or KTR5 [YNL029C] or KTR1 [YOR099W] or KTR6 [YPL053C]
   Evidence: PMID 14752117, 21623372, 8631921, 9020857
   Note: model.S(604,171) curated (PR #222)

2. dolichyl-phosphate D-mannosyltransferase (r_0361), EC 2.4.1.83
   dolichyl phosphate [cytoplasm] + GDP-alpha-D-mannose [cytoplasm] -> dolichyl D-mannosyl phosphate [endoplasmic reticulum] + GDP [cytoplasm] + H+ [cytoplasm]
   Genes: DPM1 [YPR183W]
   Note: model.S(601,318) curated (PR #222)

3. dolichyl-phosphate-mannose--protein mannosyltransferase (r_0362), EC 2.4.1.109
   dolichyl D-mannosyl phosphate -> dolichyl phosphate + mannan  (endoplasmic reticulum)
   Genes: (PMT2 [YAL023C] and PMT1 [YDL095W]) or PMT5 [YDL093W] or PMT4 [YJR143C] or PMT3 [YOR321W]
   Note: model.S(602,319) curated (PR #222)

4. Dol-P-Man:Man(7)GlcNAc(2)-PP-Dol alpha-1,6-mannosyltransferase (EC 2.4.1.260) (Asparagine-linked glycosylation protein 12) (Dolichyl-P-Man:Man(7)GlcNAc(2)-PP-dolichyl-alpha-1,6-mannosyltransferase) (Extracellular mutant protein 39) (Mannosyltransferase ALG12) (r_4316)
   dolichyl D-mannosyl phosphate + G10596 <-> dolichyl phosphate + G10597  (endoplasmic reticulum)
   Genes: ALG12 [YNR030W]
   Note: added after new annotation (PR #142)

5. dolichyl beta-D-glucosyl phosphate:D-Man-alpha-(1->2)-D-Man-alpha-(1->2)-D-Man-alpha-(1->3)-[D-Man-alpha-(1->2)-D-Man-alpha-(1->3)-[D-Man-alpha-(1->2)-D-Man-alpha-(1->6)]-D-Man-alpha-(1->6)]-D-Man-beta-(1->4)-D-GlcNAc-beta-(1->4)-D-GlcNAc-diphosphodolichol alpha-1,3-glucosyltransferase (r_4320), EC 2.4.1.267
   H+ + Dolichyl beta-D-glucosyl phosphate + G00007 <-> dolichyl phosphate + G10598  (endoplasmic reticulum)
   Genes: ALG6 [YOR002W]
   Note: added after new annotation (PR #142) | model.S(602,3681) curated (PR #222)

6. dolichyl beta-D-glucosyl phosphate:D-Glc-alpha-(1->3)-D-Man-alpha-(1->2)-D-Man-alpha-(1->2)-D-Man-alpha-(1->3)-[D-Man-alpha-(1->2)-D-Man-alpha-(1->3)-[D-Man-alpha-(1->2)-D-Man-alpha-(1->6)]-D-Man-alpha-(1->6)]-D-Man-beta-(1->4)-D-GlcNAc-beta-(1->4)-D-GlcNAc-diphosphodolichol alpha-1,3-glucosyltransferase (r_4321), EC 2.4.1.265
   H+ + Dolichyl beta-D-glucosyl phosphate + G10598 <-> dolichyl phosphate + G10599  (endoplasmic reticulum)
   Genes: ALG8 [YOR067C]
   Note: added after new annotation (PR #142) | model.S(602,3682) curated (PR #222)

7. Initiation-specific alpha-1,6-mannosyltransferase (EC 2.4.1.232) (Outer chain elongation protein 1) (r_4242)
   GDP-alpha-D-mannose + G10694 <-> H+ + GDP + G01813  (endoplasmic reticulum)
   Genes: OCH1 [YGL038C]
   Note: added after new annotation (PR #142)

8. GDP-mannose:glycolipid 1,2-alpha-D-mannosyltransferase (r_4310), EC 2.4.1.131
   2 GDP-alpha-D-mannose + G00005 <-> 2 H+ + 2 GDP + G10526  (endoplasmic reticulum)
   Genes: ALG11 [YNL048W]
   Note: added after new annotation (PR #142)

9. GDP-mannose:glycolipid 1,2-alpha-D-mannosyltransferase (r_4311), EC 2.4.1.131
   2 GDP-alpha-D-mannose + G10526 <-> 2 H+ + 2 GDP + G00006  (endoplasmic reticulum)
   Genes: ALG11 [YNL048W]
   Note: added after new annotation (PR #142)